One subsystem of 1437008.3 (emmamglass/PATHGENN), a genome-scale metabolic model of Streptococcus pyogenes STAB1102: 6 reactions and 6 genes.
The model file names no subsystems; reactions are grouped by the subsystem or pathway that their identifiers have in BiGG, VMH, KEGG or MetaCyc, so a group may be only a fragment of its pathway.
Gene identifiers with a prefix, such as stz:SPYALAB49_000069, appear to be sequence matches in KEGG and can belong to other species.

reaction | equation | compartment | EC | gene rule | PMID
butanal dehydrogenase | Butanal + NAD + CoA <=> NADH + H+ + Butyryl-CoA | cytosol | 1.2.1.10, 1.2.1.57, 1.2.1.87 | stz:SPYALAB49_000069 | -
Butanoyl-CoA:acetate CoA-transferase | Butyryl-CoA + Acetate <=> Butyrate + Acetyl-CoA | cytosol | 2.8.3.8 | soz:Spy49_1269 or spj:MGAS2096_Spy1367 or spg:SpyM3_0109 or spy:SPy_0142 | -
(S,S)-Butane-2,3-diol:NAD+ oxidoreductase | (S,S)-2,3-Butanediol + NAD <=> NADH + H+ + ACTN | cytosol | 1.1.1.76 | spm:spyM18_0709 | -
Acetoin:NAD+ oxidoreductase | ACTN + NAD <=> DTYL + NADH + H+ | cytosol | 1.1.1.-, 1.1.1.304, 1.1.1.5 | spm:spyM18_0709 | -
(R)-Acetoin:NAD+ oxidoreductase | (-)-acetoin + NAD <=> NADH + H+ + DTYL | cytosol | 1.1.1.303 | spm:spyM18_0709 | -
(R,R)-Butane-2,3-diol:NAD+ oxidoreductase | BDOH + NAD <=> NADH + H+ + ACTN | cytosol | 1.1.1.4 | spm:spyM18_0709 | -

Genes: soz:Spy49_1269, spj:MGAS2096_Spy1367, spg:SpyM3_0109, spy:SPy_0142, stz:SPYALAB49_000069, spm:spyM18_0709

Subsystem: Butanoate metabolism